Cardiolipin Biosynthesis CL(14:0/a-17:0/i-19:0/i-24:0) (SMP0202875, PW204568)

Organism: Homo sapiens
Category: Metabolite Pathway / Metabolic

Description
Cardiolipin (CL) is an important component of the inner mitochondrial membrane where it constitutes about 20% of the total lipid composition. It is essential for the optimal function of numerous enzymes that are involved in mitochondrial energy metabolism (Wikipedia). Cardiolipin biosynthesis occurs mainly in the mitochondria, but there also exists an alternative synthesis route for CDP-diacylglycerol that takes place in the endoplasmic reticulum. This second route may supplement this pathway. All membrane-localized enzymes are coloured dark green in the image. First, dihydroxyacetone phosphate (or glycerone phosphate) from glycolysis is used by the cytosolic enzyme glycerol-3-phosphate dehydrogenase [NAD(+)] to synthesize sn-glycerol 3-phosphate. Second, the mitochondrial outer membrane enzyme glycerol-3-phosphate acyltransferase esterifies an acyl-group to the sn-1 position of sn-glycerol 3-phosphate to form 1-acyl-sn-glycerol 3-phosphate (lysophosphatidic acid or LPA). Third, the enzyme 1-acyl-sn-glycerol-3-phosphate acyltransferase converts LPA into phosphatidic acid (PA or 1,2-diacyl-sn-glycerol 3-phosphate) by esterifying an acyl-group to the sn-2 position of the glycerol backbone. PA is then transferred to the inner mitochondrial membrane to continue cardiolipin synthesis. Fourth, magnesium-dependent phosphatidate cytidylyltransferase catalyzes the conversion of PA into CDP-diacylglycerol. Fifth, CDP-diacylglycerol--glycerol-3-phosphate 3-phosphatidyltransferase synthesizes phosphatidylglycerophosphate (PGP). Sixth, phosphatidylglycerophosphatase and protein-tyrosine phosphatase dephosphorylates PGP to form phosphatidylglycerol (PG). Last, cardiolipin synthase catalyzes the synthesis of cardiolipin by transferring a phosphatidyl group from a second CDP-diacylglycerol to PG. It requires a divalent metal cation cofactor.

Reactions among these elements
1. Dihydroxyacetone phosphate + NADH => Glycerol 3-phosphate + NAD; catalysed by Glycerol-3-phosphate dehydrogenase [NAD(+)], cytoplasmic (GPD1)
2. Tetradecanoyl-CoA  + Glycerol 3-phosphate => Coenzyme A + LysoPA(14:0/0:0); catalysed by Glycerol-3-phosphate acyltransferase (GPAM), glycerol-3-phosphate acyltransferase

Proteins
Glycerol-3-phosphate dehydrogenase [NAD(+)], cytoplasmic (GPD1, P21695); 1-Acyl-sn-glycerol-3-phosphate acyltransferase epsilon (AGPAT5, Q9NUQ2); Phosphatidate cytidylyltransferase 2 (CDS2, O95674); CDP-diacylglycerol--glycerol-3-phosphate 3-phosphatidyltransferase, mitochondrial (PGS1, Q32NB8); Phosphatidylglycerophosphatase and protein-tyrosine phosphatase 1 (PTPMT1, Q8WUK0); Cardiolipin synthase (CRLS1, Q9UJA2); Glycerol-3-phosphate acyltransferase

Genes in the diagram
GPAM

Metabolites
Anteisoheptadecanoyl-CoA; CDP-DG(i-19:0/i-24:0); Coenzyme A; Cytidine monophosphate; Cytidine triphosphate; Dihydroxyacetone phosphate; Glycerol 3-phosphate; Hydrogen Ion; LysoPA(14:0/0:0); NAD; NADH; PG(16:0/16:0); Phosphate; Pyrophosphate; Tetradecanoyl-CoA ; Water

References
PMID 16678169, PMID 21173190, PMID 22409430, PMID 16460752, PMID 24549054, PMID 7772607, PMID 14702039, PMID 17974005